One subsystem of Hyphomicrobium-nitrativorans (paromita98/RECONSTRUCTION-OF-GENOME-SCALE-METABOLIC-MODEL), a genome-scale metabolic model of Hyphomicrobium nitrativorans: 20 reactions and 20 genes.

reaction | equation | compartment | EC | gene rule | PMID
L-Tyrosine:tRNA(Tyr) ligase (AMP-forming) | ATP + L-Tyrosine + tRNA(Tyr) <-> H+ + AMP + PPi + L-Tyrosyl-tRNA(Tyr) | cytosol | 6.1.1.1 | NC_022997_1_3164021_3162768 | -
L-Alanine:tRNA(Ala) ligase (AMP-forming) | ATP + L-Alanine + tRNA(Ala) <-> H+ + AMP + PPi + L-Alanyl-tRNA | cytosol | 6.1.1.7 | NC_022997_1_2482416_2479702 | -
L-Arginine:tRNA(Arg) ligase (AMP-forming) | ATP + L-Arginine + tRNA(Arg) <-> H+ + AMP + PPi + L-Arginyl-tRNA | cytosol | 6.1.1.19 | NC_022997_1_1982372_1984180 | -
L-Asparagine:tRNA(Asn) ligase (AMP-forming) | ATP + L-Asparagine + tRNA(Asn) <-> H+ + AMP + PPi + Asn-tRNA(Asn) | cytosol | 6.1.1.22 | - | -
L-Cysteine:tRNA(Cys) ligase (AMP-forming) | ATP + L-Cysteine + tRNA(Cys) <-> H+ + AMP + PPi + L-Cysteinyl-tRNA(Cys) | cytosol | 6.1.1.16 | NC_022997_1_1806904_1805486 | -
L-Glutamine:tRNA(Gln) ligase (AMP-forming) | ATP + L-Glutamine + tRNA(Gln) <-> H+ + AMP + PPi + Gln-tRNA(Gln) | cytosol | 6.1.1.18 | - | -
Glycine:tRNA(Gly) ligase (AMP-forming) | ATP + Glycine + tRNA(Gly) -> H+ + AMP + PPi + Glycyl-tRNA(Gly) | cytosol | 6.1.1.14 | NC_022997_1_1363100_1363972 and NC_022997_1_1364529_1366790 | -
L-Histidine:tRNA(His) ligase (AMP-forming) | ATP + L-Histidine + tRNA(His) <-> H+ + AMP + PPi + L-Histidyl-tRNA(His) | cytosol | 6.1.1.21 | NC_022997_1_228879_227368 | -
L-Isoleucine:tRNA(Ile) ligase (AMP-forming) | ATP + L-Isoleucine + tRNA(Ile) -> H+ + AMP + PPi + L-Isoleucyl-tRNA(Ile) | cytosol | 6.1.1.5 | NC_022997_1_1972786_1975467 or NC_022997_1_3354078_3357014 | -
L-Leucine:tRNA(Leu) ligase (AMP-forming) | ATP + L-Leucine + tRNA(Leu) <-> H+ + AMP + PPi + L-Leucyl-tRNA | cytosol | 6.1.1.4 | NC_022997_1_455896_458526 | -
L-Methionine:tRNAMet ligase (AMP-forming) | ATP + L-Methionine + tRNA(Met) <-> H+ + AMP + PPi + L-Methionyl-tRNA | cytosol | 6.1.1.10 | NC_022997_1_2372730_2371183 | -
L-Phenylalanine:tRNA(Ala) ligase (AMP-forming) | ATP + L-Phenylalanine + tRNA(Phe) <-> H+ + AMP + PPi + L-Phenylalanyl-tRNA(Phe) | cytosol | 6.1.1.20 | NC_022997_1_721749_722804 and NC_022997_1_722820_725249 | -
L-Proline:tRNA(Pro) ligase (AMP-forming) | ATP + L-Proline + tRNA(Pro) <-> 2 H+ + AMP + PPi + L-Prolyl-tRNA(Pro) | cytosol | 6.1.1.15 | NC_022997_1_3319409_3318120 | -
L-Serine:tRNA(Ser) ligase (AMP-forming) | ATP + L-Serine + tRNA(Ser) <-> 2 H+ + AMP + PPi + L-Seryl-tRNA(Ser) | cytosol | 6.1.1.11 | NC_022997_1_1992852_1994111 | -
L-Threonine:tRNA(Thr) ligase (AMP-forming) | ATP + L-Threonine + tRNA(Thr) <-> 2 H+ + AMP + PPi + L-Threonyl-tRNA(Thr) | cytosol | 6.1.1.3 | NC_022997_1_2560589_2558667 | -
L-Tryptophan -tRNA(Trp) ligase (AMP-forming) | ATP + L-Tryptophan + tRNA(Trp) -> H+ + AMP + PPi + L-Tryptophanyl-tRNA(Trp) | cytosol | 6.1.1.2 | NC_022997_1_1584130_1585182 | -
L-Valine:tRNAVal ligase (AMP-forming) | ATP + L-Valine + tRNA(Val) <-> H+ + AMP + PPi + L-Valyl-tRNA(Val) | cytosol | 6.1.1.9 | NC_022997_1_1972786_1975467 | -
L-Aspartate:tRNA(Asp) ligase (AMP-forming) | ATP + L-Aspartate + tRNA(Asp) <-> H+ + AMP + PPi + L-Aspartyl-tRNA(Asp) | cytosol | 6.1.1.23 | NC_022997_1_1387093_1388889 | -
L-Glutamate:tRNA(Glu) ligase (AMP-forming) | ATP + L-Glutamate + tRNA-Glu -> H+ + AMP + PPi + L-Glutamyl-tRNA-Glu | cytosol | 6.1.1.17 | NC_022997_1_1809901_1808555 or NC_022997_1_2334842_2336335 | -
Lysyl-tRNA synthetase | ATP + L-Lysine + tRNA(Lys) <-> H+ + AMP + PPi + L-Lysine-tRNA (Lys) | cytosol | 6.1.1.6 | - | -

Subsystem: tRNA charging